Degradation of aromatic compounds - Janibacter sp. YB324
KEGG pathway jay01220
Organism: Janibacter sp. YB324 (Prokaryotes > Bacteria > Actinomycetota > Janibacter)
Projected from a reference pathway through KEGG orthologs, so not all of it need apply to this organism.
Only part of this genome's gene assignments is listed here.
Class: Pathway map

Catechol meta-cleavage, catechol => acetyl-CoA / 4-methylcatechol => propanoyl-CoA (module M00569, complete in this genome)
(1) Catechol => 2-Hydroxymuconate semialdehyde. Catechol + Oxygen <=> 2-Hydroxymuconate semialdehyde (R00816, EC 1.13.11.2). Catalysed by catechol 2,3-dioxygenase: H7A72_00040.
(2) 2-Hydroxymuconate semialdehyde => 2-Hydroxymuconate. 2-Hydroxymuconate semialdehyde + NAD+ + H2O <=> 2-Hydroxymuconate + NADH + H+ (R02762, EC 1.2.1.85). Catalysed by aminomuconate-semialdehyde/2-hydroxymuconate-6-semialdehyde dehydrogenase: H7A72_00120.
(3) 2-Hydroxymuconate <=> gamma-Oxalocrotonate (R03966, EC 5.3.2.6). Catalysed by 4-oxalocrotonate tautomerase: H7A72_00115.
(4) gamma-Oxalocrotonate => 2-Hydroxy-2,4-pentadienoate. gamma-Oxalocrotonate <=> 2-Hydroxy-2,4-pentadienoate + CO2 (R02602, EC 4.1.1.77). Catalysed by 2-oxo-3-hexenedioate decarboxylase: H7A72_00110.
* Alternative to steps 2-4: 2-Hydroxymuconate semialdehyde => 2-Hydroxy-2,4-pentadienoate. 2-Hydroxy-2,4-pentadienoate + Formate <=> 2-Hydroxymuconate semialdehyde + H2O (R02604, EC 3.7.1.9). Catalysed by 2-hydroxymuconate-semialdehyde hydrolase: H7A72_00170.
(5) 2-Hydroxy-2,4-pentadienoate => 4-Hydroxy-2-oxopentanoate. 2-Hydroxy-2,4-pentadienoate + H2O <=> 4-Hydroxy-2-oxopentanoate (R02601, EC 4.2.1.80). Catalysed by 2-keto-4-pentenoate hydratase: H7A72_00095.
(6) 4-Hydroxy-2-oxopentanoate => Pyruvate + Acetaldehyde. Acetaldehyde + Pyruvate <=> 4-Hydroxy-2-oxopentanoate (R00750, EC 4.1.3.39). Catalysed by 4-hydroxy 2-oxovalerate aldolase: dmpG (H7A72_00105).
(7) Acetaldehyde => Acetyl-CoA. Acetaldehyde + CoA + NAD+ <=> Acetyl-CoA + NADH + H+ (R00228, EC 1.2.1.10). Catalysed by acetaldehyde dehydrogenase: H7A72_00100.
(8) New starting compound: 4-Methylcatechol => 2-Hydroxy-5-methyl-cis,cis-muconic semialdehyde. 4-Methylcatechol + Oxygen <=> 2-Hydroxy-5-methyl-cis,cis-muconic semialdehyde (R05295, EC 1.13.11.2). Catalysed by catechol 2,3-dioxygenase: H7A72_00040.
(9) 2-Hydroxy-5-methyl-cis,cis-muconic semialdehyde => 2-Hydroxy-5-methyl-cis,cis-muconate. 2-Hydroxy-5-methyl-cis,cis-muconic semialdehyde + NAD+ + H2O <=> 2-Hydroxy-5-methyl-cis,cis-muconate + NADH + H+ (R05353, EC 1.2.1.85). Catalysed by aminomuconate-semialdehyde/2-hydroxymuconate-6-semialdehyde dehydrogenase: H7A72_00120.
(10) 2-Hydroxy-5-methyl-cis,cis-muconate <=> 2-Oxo-5-methyl-cis-muconate (R05389, EC 5.3.2.6). Catalysed by 4-oxalocrotonate tautomerase: H7A72_00115.
(11) 2-Oxo-5-methyl-cis-muconate => 2-Hydroxy-cis-hex-2,4-dienoate. 2-Oxo-5-methyl-cis-muconate <=> 2-Hydroxy-cis-hex-2,4-dienoate + CO2 (R05374, EC 4.1.1.77). Catalysed by 2-oxo-3-hexenedioate decarboxylase: H7A72_00110.
* Alternative to steps 9-11: 2-Hydroxy-5-methyl-cis,cis-muconic semialdehyde => 2-Hydroxy-cis-hex-2,4-dienoate. 2-Hydroxy-5-methyl-cis,cis-muconic semialdehyde + H2O <=> Formate + 2-Hydroxy-cis-hex-2,4-dienoate (R05865, EC 3.7.1.9). Catalysed by 2-hydroxymuconate-semialdehyde hydrolase: H7A72_00170.
(12) 2-Hydroxy-cis-hex-2,4-dienoate => 4-Hydroxy-2-oxohexanoic acid. Reaction R05864.
(13) 4-Hydroxy-2-oxohexanoic acid => Pyruvate + Propanal. Reaction R05298.
(14) Propanal => Propanoyl-CoA. Reaction R09097.

Further reactions
* trans-Cinnamate => cis-3-(3-Carboxyethenyl)-3,5-cyclohexadiene-1,2-diol. trans-Cinnamate + Oxygen + NADH + H+ <=> cis-3-(3-Carboxyethenyl)-3,5-cyclohexadiene-1,2-diol + NAD+ (R06783, EC 1.14.12.19). Catalysed by 3-phenylpropionate/trans-cinnamate dioxygenase ferredoxin reductase component: H7A72_16190; 3-phenylpropionate/trans-cinnamate dioxygenase ferredoxin component: H7A72_08370.
* 2-Oxo-2,3-dihydrofuran-5-acetate => 3-Oxoadipate. 2-Oxo-2,3-dihydrofuran-5-acetate + H2O <=> 3-Oxoadipate (R02991, EC 3.1.1.24). Catalysed by 3-oxoadipate enol-lactonase: H7A72_03220.
* Benzene => Phenol. Benzene + Oxygen + NADH + H+ <=> Phenol + NAD+ + H2O (R10042, EC 1.14.13.244). Catalysed by phenol/toluene 2-monooxygenase (NADH) P3/A3: H7A72_00070; phenol/toluene 2-monooxygenase (NADH) P1/A1: H7A72_00060; phenol/toluene 2-monooxygenase (NADH) P2/A2: H7A72_00065; phenol/toluene 2-monooxygenase (NADH) P5/A5: H7A72_00080.
* Phenol => Catechol. Phenol + Oxygen + NADH + H+ <=> Catechol + NAD+ + H2O (R10043, EC 1.14.13.244). Catalysed by phenol/toluene 2-monooxygenase (NADH) P3/A3: H7A72_00070; phenol/toluene 2-monooxygenase (NADH) P1/A1: H7A72_00060; phenol/toluene 2-monooxygenase (NADH) P2/A2: H7A72_00065; phenol/toluene 2-monooxygenase (NADH) P5/A5: H7A72_00080.
* 2,3-Dihydroxytoluene => 2-Hydroxy-6-keto-2,4-heptadienoate. 2,3-Dihydroxytoluene + Oxygen <=> 2-Hydroxy-6-keto-2,4-heptadienoate (R04089, EC 1.13.11.2). Catalysed by catechol 2,3-dioxygenase: H7A72_00040.
* Toluene => o-Cresol. Toluene + Oxygen + NADH + H+ <=> o-Cresol + NAD+ + H2O (R03560, EC 1.14.13.243). Catalysed by phenol/toluene 2-monooxygenase (NADH) P3/A3: H7A72_00070; phenol/toluene 2-monooxygenase (NADH) P1/A1: H7A72_00060; phenol/toluene 2-monooxygenase (NADH) P2/A2: H7A72_00065; phenol/toluene 2-monooxygenase (NADH) P5/A5: H7A72_00080.
* o-Cresol => 2,3-Dihydroxytoluene. o-Cresol + Oxygen + NADH + H+ <=> 2,3-Dihydroxytoluene + NAD+ + H2O (R03608, EC 1.14.13.243). Catalysed by phenol/toluene 2-monooxygenase (NADH) P3/A3: H7A72_00070; phenol/toluene 2-monooxygenase (NADH) P1/A1: H7A72_00060; phenol/toluene 2-monooxygenase (NADH) P2/A2: H7A72_00065; phenol/toluene 2-monooxygenase (NADH) P5/A5: H7A72_00080.
* Cyclohexanone => epsilon-Caprolactone. Cyclohexanone + Oxygen + NADPH + H+ <=> epsilon-Caprolactone + NADP+ + H2O (R02231, EC 1.14.13.22). Catalysed by cyclohexanone monooxygenase: H7A72_06400.
* epsilon-Caprolactone => 6-Hydroxyhexanoic acid. epsilon-Caprolactone + H2O <=> 6-Hydroxyhexanoic acid (R03751, EC 3.1.1.83). Catalysed by epsilon-lactone hydrolase: H7A72_00375, H7A72_06395.
* 3-Vinylcatechol => 2-Hydroxy-6-oxoocta-2,4,7-trienoate. 3-Vinylcatechol + Oxygen <=> 2-Hydroxy-6-oxoocta-2,4,7-trienoate (R05404, EC 1.13.11.2). Catalysed by catechol 2,3-dioxygenase: H7A72_00040.
* 2-Hydroxy-6-oxoocta-2,4,7-trienoate => Acrylic acid + 2-Hydroxy-2,4-pentadienoate. 2-Hydroxy-6-oxoocta-2,4,7-trienoate + H2O <=> 2-Hydroxy-2,4-pentadienoate + Acrylic acid (R05362, EC 3.7.1.9). Catalysed by 2-hydroxymuconate-semialdehyde hydrolase: H7A72_00170.
* (4R,7R)-4-Isopropenyl-7-methyl-2-oxo-oxepanone => (3R)-6-Hydroxy-3-isopropenyl-heptanoate. (4R,7R)-4-Isopropenyl-7-methyl-2-oxo-oxepanone + H2O <=> (3R)-6-Hydroxy-3-isopropenyl-heptanoate (R06390, EC 3.1.1.83). Catalysed by epsilon-lactone hydrolase: H7A72_00375, H7A72_06395.
* Phenylpropanoate => cis-3-(Carboxy-ethyl)-3,5-cyclo-hexadiene-1,2-diol. Phenylpropanoate + Oxygen + NADH + H+ <=> cis-3-(Carboxy-ethyl)-3,5-cyclo-hexadiene-1,2-diol + NAD+ (R06782, EC 1.14.12.19). Catalysed by 3-phenylpropionate/trans-cinnamate dioxygenase ferredoxin reductase component: H7A72_16190; 3-phenylpropionate/trans-cinnamate dioxygenase ferredoxin component: H7A72_08370.

Modules complete in this genome
* Catechol meta-cleavage, catechol => acetyl-CoA / 4-methylcatechol => propanoyl-CoA (M00569)
